Reactions with no subsystem in Streptococcus pneumoniae R6 (part 1 of 2)
Subsystem of Streptococcus pneumoniae R6 (ModelSEED/ProjectNotebooks), a genome-scale metabolic model of Streptococcus pneumoniae R6. It holds 266 reactions and 187 genes.

- H2O + Salicin-6P <=> Saligenin + D-glucose-6-phosphate in the cytosol. Salicin 6-phosphate glucohydrolase, encoded by peg_276 or peg_646 or peg_506.
- D-glucose-6-phosphate <=> D-fructose-6-phosphate in the cytosol. D-Glucose-6-phosphate ketol-isomerase (EC 5.3.1.9), encoded by peg_1879.
- D-mannose-6-phosphate <=> D-fructose-6-phosphate in the cytosol. D-Mannose-6-phosphate ketol-isomerase (EC 5.3.1.8), encoded by peg_647.
- D-mannitol-1-phosphate + NAD <=> H+ + D-fructose-6-phosphate + NADH in the cytosol. D-Mannitol-1-phosphate:NAD+ 5-oxidoreductase (EC 1.1.1.17), encoded by peg_359.
- ATP + D-Fructose <=> D-fructose-6-phosphate + ADP in the cytosol. ATP:D-fructose 6-phosphotransferase (EC 2.7.1.1, 2.7.1.4), encoded by peg_1564.
- H2O + Arbutin-6P <=> Quinol + D-glucose-6-phosphate in the cytosol. Arbutin 6-phosphate glucohydrolase (EC 3.2.1.86), encoded by peg_276 or peg_646 or peg_506.
- H2O + cellobiose 6-phoshate <=> D-Glucose + D-glucose-6-phosphate in the cytosol. 6-Phospho-beta-D-glucosyl-(1,4)-D-gluxose glucohydrolase (EC 3.2.1.86), encoded by peg_276 or peg_646 or peg_506.
- beta-Methylglucoside + H2O <=> D-Glucose + Methanol in the cytosol. beta-glucosidase (EC 3.2.1.21), encoded by peg_244 or peg_1831.
- H2O + alpha-Methyl-D-glucoside <=> D-Glucose + Methanol in the cytosol. beta-glucosidase (methyl-alpha-D-glucoside) (EC 3.2.1.21), encoded by peg_244 or peg_1831.
- LACT + H2O <=> Galactose + D-Glucose in the cytosol. Lactose galactohydrolase (EC 3.2.1.108, 3.2.1.23), encoded by peg_565.
- H2O + Glycerophosphoglycerol <=> Glycerol-3-phosphate + Glycerol in the cytosol. Glycerophosphodiester phosphodiesterase (Glycerophosphoglycerol) (EC 3.1.4.46), encoded by peg_2076.
- CDP-1,2-dihexadec-9-enoylglycerol + Glycerol-3-phosphate <=> Phosphatidylglycerophosphate dihexadec-9-enoyl + CMP in the cytosol. Phosphatidylglycerol synthase (n-C16:1) (EC 2.7.8.5), encoded by peg_2024.
- CDP-1,2-dihexadecanoylglycerol + Glycerol-3-phosphate <=> Phosphatidylglycerophosphate dihexadecanoyl + CMP in the cytosol. Phosphatidylglycerol synthase (n-C16:0) (EC 2.7.8.5), encoded by peg_2024.
- CDP-1,2-dioctadec-11-enoylglycerol + Glycerol-3-phosphate <=> Phosphatidylglycerophosphate dioctadec-11-enoyl + CMP in the cytosol. Phosphatidylglycerol synthase (n-C18:1) (EC 2.7.8.5), encoded by peg_2024.
- Glycerol-3-phosphate + CDP-1,2-dioctadecanoylglycerol <=> Phosphatidylglycerophosphate dioctadecanoyl + CMP in the cytosol. Phosphatidylglycerol synthase (n-C18:0) (EC 2.7.8.5), encoded by peg_2024.
- H2O + Phosphatidylglycerophosphate dioctadecanoyl => H+ + Phosphatidylglycerol dioctadecanoyl + Phosphate in the cytosol. phosphatidylglycerol phosphate phosphatase (n-C18:0) (EC 3.1.3.27), encoded by GAP.
- 2 Phosphatidylglycerol dioctadecanoyl <=> Stearoylcardiolipin (B. subtilis) + Glycerol in the cytosol. stearoyl-cardiolipin synthase, encoded by peg_2195.
- 2 Diisohexadecanoylphosphatidylglycerol <=> Isohexadecanoylcardiolipin (B. subtilis) + Glycerol in the cytosol. isohexadecanoyl-cardiolipin synthase, encoded by peg_2195.
- 2 Dianteisopentadecanoylphosphatidylglycerol <=> Anteisopentadecanoylcardiolipin (B. subtilis) + Glycerol in the cytosol. anteisopentadecanoyl-cardiolipin synthase, encoded by peg_2195.
- 2 Diisopentadecanoylphosphatidylglycerol <=> Isopentadecanoylcardiolipin (B. subtilis) + Glycerol in the cytosol. isopentadecanoyl-cardiolipin synthase, encoded by peg_2195.
- 2 Phosphatidylglycerol ditetradecanoyl <=> Myristoylcardiolipin (B. subtilis) + Glycerol in the cytosol. myristoyl-cardiolipin synthase, encoded by peg_2195.
- 2 Phosphatidylglycerol dihexadecanoyl <=> Palmitoylcardiolipin (B. subtilis) + Glycerol in the cytosol. palmitoyl-cardiolipin synthase, encoded by peg_2195.
- 2 Diisotetradecanoylphosphatidylglycerol <=> Isotetradecanoylcardiolipin (B. subtilis) + Glycerol in the cytosol. isotetradecanoyl-cardiolipin synthase, encoded by peg_2195.
- 2 Dianteisoheptadecanoylphosphatidylglycerol <=> Anteisoheptadecanoylcardiolipin (B. subtilis) + Glycerol in the cytosol. anteisoheptadecanoyl-cardiolipin synthase, encoded by peg_2195.
- 2 Diisoheptadecanoylphosphatidylglycerol <=> Isoheptadecanoylcardiolipin (B. subtilis) + Glycerol in the cytosol. isoheptadecanoyl-cardiolipin synthase, encoded by peg_2195.
- 0.000109649 Mg + 5.06073e-06 GTP + 1.39031e-06 Anteisoheptadecanoyllipoteichoic acid (n=24), linked, N-acetyl-D-glucosamine + 1.13852e-06 glycerol teichoic acid (n=45), linked, D-ala substituted + 8.54993e-06 Stearoylcardiolipin (B. subtilis) + 4.69925e-05 Fe2+ + 9.86497e-07 tcam + 1.54653e-06 Stearoyllipoteichoic acid (n=24), linked, glucose substituted + 2.08988e-06 Anteisoheptadecanoyllipoteichoic acid (n=24), linked, D-alanine substituted + 7.26956e-06 GMP + 7.5188e-05 Cl- + 2.08988e-06 Isoheptadecanoyllipoteichoic acid (n=24), linked, D-alanine substituted + 6.22123e-06 TPP + 5.48246e-06 CTP + 8.89047e-06 Anteisoheptadecanoylcardiolipin (B. subtilis) + 1.55164e-06 Anteisoheptadecanoyllipoteichoic acid (n=24), linked, glucose substituted + 4.04858e-05 Zn2+ + 4.17711e-05 Cu2+ + 3.36089e-06 FAD + 1.39031e-06 Isoheptadecanoyllipoteichoic acid (n=24), linked, N-acetyl-D-glucosamine + 1.57353e-06 glycerol teichoic acid (n=45), linked, unsubstituted + 6.57895e-05 Ca2+ + 5.75838e-06 5-Methyltetrahydrofolate + 2.08063e-06 Stearoyllipoteichoic acid (n=24), linked, D-alanine substituted + 1.66889e-05 Diisoheptadecanoylphosphatidylglycerol + 0.05 mRNA + 6.74764e-05 K+ + 2.74123e-05 Sulfate + 1.49522e-05 PPi + 2.84803e-06 Stearoyllipoteichoic acid (n=24), linked, unsubstituted + 8.17261e-06 CMP + 5.94036e-06 Tetrahydrofolate + 4.78469e-05 Mn2+ + 1.60875e-05 Phosphatidylglycerol dioctadecanoyl + 8.40653e-07 glycerol teichoic acid (n=45), linked, glucose substituted + 1.55164e-06 Isoheptadecanoyllipoteichoic acid (n=24), linked, glucose substituted + 0.5 Protein + 5.58722e-06 10-Formyltetrahydrofolate + 4.69925e-05 fe3 + 1.38621e-06 Stearoyllipoteichoic acid (n=24), linked, N-acetyl-D-glucosamine + 5.9673e-06 GDP + 1.06975e-05 Pyridoxal phosphate + 7.37137e-06 ACP + 3.44448e-06 CoA + 6.6387e-06 Peptidoglycan polymer (n subunits) + 6.99888e-06 Riboflavin + 3.55139e-06 NADP + 2.8654e-06 Anteisoheptadecanoyllipoteichoic acid (n=24), linked, unsubstituted + 2.92398e-05 Putrescine + 40 H2O + 40 ATP + 3.97519e-06 NAD + 4.4603e-05 Co2+ + 8.59993e-06 GSH + 0.025 DNA + 6.56254e-06 CDP + 1.77809e-05 Spermidine + 1.42401e-05 Bactoprenyl diphosphate + 1.66889e-05 Dianteisoheptadecanoylphosphatidylglycerol + 2.8654e-06 Isoheptadecanoyllipoteichoic acid (n=24), linked, unsubstituted + 8.89047e-06 Isoheptadecanoylcardiolipin (B. subtilis) + 6.59544e-06 S-Adenosyl-L-methionine + 7.60572e-06 AMP => 40 H+ + 1.01914e-05 Peptidoglycan polymer (n-1 subunits) + 40 Phosphate + Biomass + 40 ADP + 7.37137e-06 apo-ACP in the cytosol. Biomass, encoded by BOF.
- Undecaprenyl-diphospho-N-acetylmuramoyl--N-acetylglucosamine-L-ala-D-glu-meso-2-6-diaminopimeloyl-D-ala-D-ala + Peptidoglycan polymer (n-1 subunits) <=> Bactoprenyl diphosphate + Peptidoglycan polymer (n subunits) in the cytosol. Peptidoglycan subunit synthesis, encoded by peg_1906 or peg_1821 or peg_329.
- Prenol-45n teichoic acid-alanine substituted + Peptidoglycan polymer (n-1 subunits) <=> glycerol teichoic acid (n=45), linked, D-ala substituted + Undecaprenylphosphate in the cytosol. Teichoic acid (D-alanine substituted) export (EC 3.6.3.40), encoded by INITIAL.
- Peptidoglycan polymer (n-1 subunits) + Prenol-45n teichoic acid-glucose substituted <=> glycerol teichoic acid (n=45), linked, glucose substituted + Undecaprenylphosphate in the cytosol. Teichoic acid (glucose substituted) export (EC 3.6.3.40), encoded by INITIAL.
- Prenol-45n teichoic acid + Peptidoglycan polymer (n-1 subunits) <=> glycerol teichoic acid (n=45), linked, unsubstituted + Undecaprenylphosphate in the cytosol. Teichoic acid (unsubstituted) export (EC 3.6.3.40), encoded by INITIAL.
- CDP-1,2-ditetradecanoylglycerol + Glycerol-3-phosphate <=> Phosphatidylglycerophosphate ditetradecanoyl + CMP in the cytosol. Phosphatidylglycerol synthase (n-C14:0) (EC 2.7.8.5), encoded by peg_2024.
- CDP-1,2-didodecanoylglycerol + Glycerol-3-phosphate <=> Phosphatidylglycerophosphate didodecanoyl + CMP in the cytosol. Phosphatidylglycerol synthase (n-C12:0) (EC 2.7.8.5), encoded by peg_2024.
- CDP-1,2-ditetradec-7-enoylglycerol + Glycerol-3-phosphate <=> Phosphatidylglycerophosphate ditetradec-7-enoyl + CMP in the cytosol. Phosphatidylglycerol synthase (n-C14:1) (EC 2.7.8.5), encoded by peg_2024.
- Menaquinone 8 + Glycerol-3-phosphate => Glycerone-phosphate + Menaquinol 8 in the cytosol. glycerol-3-phosphate dehydrogenase (menaquinone-8) (EC 1.1.99.5), encoded by peg_1987 and peg_1986.
- Octadecanoyl-ACP + Glycerol-3-phosphate => 1-octadecanoyl-sn-glycerol 3-phosphate + ACP in the cytosol. glycerol-3-phosphate acyltransferase (C18:0) (EC 2.3.1.15), encoded by peg_37 and peg_755.
- 2-Methylbutyryl-CoA + ACP <=> 2-methylbutyryl-ACP + CoA in the cytosol. 2-methylbutanoyl-CoA:[acyl-carrier-protein] transferase (EC 2.3.1.0), encoded by peg_380.
- H+ + 2-methylbutyryl-ACP + Malonyl-acyl-carrierprotein- => CO2 + 4-methyl-3-oxo-hexanoyl-ACP + ACP in the cytosol. 4-methyl-3-oxo-hexanoyl-ACP:malonyl-[acyl-carrier-protein] C-acyltransferase (decarboxylating) (EC 2.3.1.0), encoded by peg_377 and peg_2118.
- Isovaleryl-CoA + ACP <=> isovaleryl-ACP + CoA in the cytosol. 3-methylbutanoyl-CoA:[acyl-carrier-protein] transferase (EC 2.3.1.0), encoded by peg_380.
- H+ + isovaleryl-ACP + Malonyl-acyl-carrierprotein- => CO2 + 5-methyl-3-oxo-hexanoyl-ACP + ACP in the cytosol. 3-methylbutanoyl-ACP:malonyl-[acyl-carrier-protein] C-acyltransferase (decarboxylating) (EC 2.3.1.0), encoded by peg_377 and peg_2118.
- CoA + 14-methyl-hexa-decanoyl-ACP <=> fa12coa + ACP in the cytosol. 14-methyl-hexa-decanoyl-ACP:[acyl-carrier-protein] transferase (EC 2.3.1.0), encoded by peg_380.
- fa12coa + 1-anteisoheptadecanoyl-sn-glycerol 3-phosphate => 1,2-dianteisoheptadecanoyl-sn-glycerol 3-phosphate + CoA in the cytosol. anteisoheptadecanoyl-1-acylglycerol-3-phosphate O-acyltransferase (EC 2.3.1.51), encoded by peg_2198.
- 1,2-dianteisoheptadecanoyl-sn-glycerol 3-phosphate + CTP <=> CDP-1,2-dianteisoheptadecanoylglycerol + PPi in the cytosol. anteisoheptadecanoyl-phosphatidate cytidylyltransferase (EC 2.7.7.41), encoded by peg_241.
- CDP-1,2-dianteisoheptadecanoylglycerol + Glycerol-3-phosphate <=> Dianteisoheptadecanoylphosphatidylglycerophosphate + CMP in the cytosol. anteisoheptadecanoyl-CDPdiacylglycerol:sn-glycerol-3-phosphate 3-phosphatidyltransferase (EC 2.7.8.5), encoded by peg_2024.
- Dianteisoheptadecanoylphosphatidylglycerophosphate + H2O => H+ + Dianteisoheptadecanoylphosphatidylglycerol + Phosphate in the cytosol. anteisoheptadecanoyl-Phosphatidylglycerophosphate phosphohydrolase (EC 3.1.3.27), encoded by INITIAL.
- ATP + 1,2-Dianteisoheptadecanoyl-sn-glycerol <=> 1,2-dianteisoheptadecanoyl-sn-glycerol 3-phosphate + ADP in the cytosol. anteisoheptadecanoyl-Diacylglycerol kinase (EC 2.7.1.107), encoded by peg_870.
- fa12coa + Glycerol-3-phosphate => 1-anteisoheptadecanoyl-sn-glycerol 3-phosphate + CoA in the cytosol. anteisoheptadecanoyl-glycerol-3-phosphate O-acyltransferase (EC 2.3.1.15), encoded by peg_37 and peg_755.
- 13-methyl-tetra-decanoyl-ACP + CoA <=> ACP + fa3coa in the cytosol. 13-methyl-tetra-decanoyl-ACP:[acyl-carrier-protein] transferase (EC 2.3.1.0), encoded by peg_380.
- 1-isopentadecanoyl-sn-glycerol 3-phosphate + fa3coa => CoA + 1,2-diisopentadecanoyl-sn-glycerol 3-phosphate in the cytosol. isopentadecanoyl-1-acylglycerol-3-phosphate O-acyltransferase (EC 2.3.1.51), encoded by peg_2198.
- CTP + 1,2-diisopentadecanoyl-sn-glycerol 3-phosphate <=> CDP-1,2-diisopentadecanoylglycerol + PPi in the cytosol. isopentadecanoyl-phosphatidate cytidylyltransferase (EC 2.7.7.41), encoded by peg_241.
- CDP-1,2-diisopentadecanoylglycerol + Glycerol-3-phosphate <=> Diisopentadecanoylphosphatidylglycerophosphate + CMP in the cytosol. isopentadecanoyl-CDPdiacylglycerol:sn-glycerol-3-phosphate 3-phosphatidyltransferase (EC 2.7.8.5), encoded by peg_2024.
- 1,2-Diisopentadecanoyl-sn-glycerol + ATP <=> 1,2-diisopentadecanoyl-sn-glycerol 3-phosphate + ADP in the cytosol. isopentadecanoyl-Diacylglycerol kinase (EC 2.7.1.107), encoded by peg_870.
- fa3coa + Glycerol-3-phosphate => 1-isopentadecanoyl-sn-glycerol 3-phosphate + CoA in the cytosol. isopentadecanoyl-glycerol-3-phosphate O-acyltransferase (EC 2.3.1.15), encoded by peg_37 and peg_755.
- 15-methyl-hexa-decanoyl-ACP + CoA <=> ACP + fa11coa in the cytosol. 15-methyl-hexa-decanoyl-ACP:[acyl-carrier-protein] transferase (EC 2.3.1.0), encoded by peg_380.
- 1-isoheptadecanoyl-sn-glycerol 3-phosphate + fa11coa => 1,2-diisoheptadecanoyl-sn-glycerol 3-phosphate + CoA in the cytosol. isoheptadecanoyl-1-acylglycerol-3-phosphate O-acyltransferase (EC 2.3.1.51), encoded by peg_2198.
- 1,2-diisoheptadecanoyl-sn-glycerol 3-phosphate + CTP <=> CDP-1,2-diisoheptadecanoylglycerol + PPi in the cytosol. isoheptadecanoyl-phosphatidate cytidylyltransferase (EC 2.7.7.41), encoded by peg_241.
- CDP-1,2-diisoheptadecanoylglycerol + Glycerol-3-phosphate <=> Diisoheptadecanoylphosphatidylglycerophosphate + CMP in the cytosol. isoheptadecanoyl-CDPdiacylglycerol:sn-glycerol-3-phosphate 3-phosphatidyltransferase (EC 2.7.8.5), encoded by peg_2024.
- H2O + Diisoheptadecanoylphosphatidylglycerophosphate => H+ + Diisoheptadecanoylphosphatidylglycerol + Phosphate in the cytosol. isoheptadecanoyl-Phosphatidylglycerophosphate phosphohydrolase (EC 3.1.3.27), encoded by INITIAL.
- 1,2-Diisoheptadecanoyl-sn-glycerol + ATP <=> 1,2-diisoheptadecanoyl-sn-glycerol 3-phosphate + ADP in the cytosol. isoheptadecanoyl-Diacylglycerol kinase (EC 2.7.1.107), encoded by peg_870.
- Glycerol-3-phosphate + fa11coa => 1-isoheptadecanoyl-sn-glycerol 3-phosphate + CoA in the cytosol. isoheptadecanoyl-glycerol-3-phosphate O-acyltransferase (EC 2.3.1.15), encoded by peg_37 and peg_755.
- 12-methyl-tridecanoyl-ACP + CoA <=> fa1coa + ACP in the cytosol. 12-methyl-tridecanoyl-ACP:[acyl-carrier-protein] transferase (EC 2.3.1.0), encoded by peg_380.
- fa1coa + 1-isotetradecanoyl-sn-glycerol 3-phosphate => CoA + 1,2-diisotetradecanoyl-sn-glycerol 3-phosphate in the cytosol. isotetradecanoyl-1-acylglycerol-3-phosphate O-acyltransferase (EC 2.3.1.51), encoded by peg_2198.
- CTP + 1,2-diisotetradecanoyl-sn-glycerol 3-phosphate <=> CDP-1,2-diisotetradecanoylglycerol + PPi in the cytosol. isotetradecanoyl-phosphatidate cytidylyltransferase (EC 2.7.7.41), encoded by peg_241.
- CDP-1,2-diisotetradecanoylglycerol + Glycerol-3-phosphate <=> Diisotetradecanoylphosphatidylglycerophosphate + CMP in the cytosol. isotetradecanoyl-CDPdiacylglycerol:sn-glycerol-3-phosphate 3-phosphatidyltransferase (EC 2.7.8.5), encoded by peg_2024.
- 1,2-Diisotetradecanoyl-sn-glycerol + ATP <=> 1,2-diisotetradecanoyl-sn-glycerol 3-phosphate + ADP in the cytosol. isotetradecanoyl-Diacylglycerol kinase (EC 2.7.1.107), encoded by peg_870.
- fa1coa + Glycerol-3-phosphate => CoA + 1-isotetradecanoyl-sn-glycerol 3-phosphate in the cytosol. isotetradecanoyl-glycerol-3-phosphate O-acyltransferase (EC 2.3.1.15), encoded by peg_37 and peg_755.
- CoA + 12-methyl-tetra-decanoyl-ACP <=> ACP + fa4coa in the cytosol. 12-methyl-tetra-decanoyl-ACP:[acyl-carrier-protein] transferase (EC 2.3.1.0), encoded by peg_380.
- 1-anteisopentadecanoyl-sn-glycerol 3-phosphate + fa4coa => 1,2-dianteisopentadecanoyl-sn-glycerol 3-phosphate + CoA in the cytosol. anteisopentadecanoyl-1-acylglycerol-3-phosphate O-acyltransferase (EC 2.3.1.51), encoded by peg_2198.
- 1,2-dianteisopentadecanoyl-sn-glycerol 3-phosphate + CTP <=> PPi + CDP-1,2-dianteisopentadecanoylglycerol in the cytosol. anteisopentadecanoyl-phosphatidate cytidylyltransferase (EC 2.7.7.41), encoded by peg_241.
- Glycerol-3-phosphate + CDP-1,2-dianteisopentadecanoylglycerol <=> Dianteisopentadecanoylphosphatidylglycerophosphate + CMP in the cytosol. anteisopentadecanoyl-CDPdiacylglycerol:sn-glycerol-3-phosphate 3-phosphatidyltransferase (EC 2.7.8.5), encoded by peg_2024.
- 1,2-Dianteisopentadecanoyl-sn-glycerol + ATP <=> 1,2-dianteisopentadecanoyl-sn-glycerol 3-phosphate + ADP in the cytosol. anteisopentadecanoyl-Diacylglycerol kinase (EC 2.7.1.107), encoded by peg_870.
- fa4coa + Glycerol-3-phosphate => 1-anteisopentadecanoyl-sn-glycerol 3-phosphate + CoA in the cytosol. anteisopentadecanoyl-glycerol-3-phosphate O-acyltransferase (EC 2.3.1.15), encoded by peg_37 and peg_755.
- 14-methyl-pentadecanoyl-ACP + CoA <=> fa6coa + ACP in the cytosol. 14-methyl-pentadecanoyl-ACP:[acyl-carrier-protein] transferase (EC 2.3.1.0), encoded by peg_380.
- fa6coa + Glycerol-3-phosphate => 1-isohexadecanoyl-sn-glycerol 3-phosphate + CoA in the cytosol. isohexadecanoyl-glycerol-3-phosphate O-acyltransferase (EC 2.3.1.15), encoded by peg_37 and peg_755.
- fa6coa + 1-isohexadecanoyl-sn-glycerol 3-phosphate => 1,2-diisohexadecanoyl-sn-glycerol 3-phosphate + CoA in the cytosol. isohexadecanoyl-1-acylglycerol-3-phosphate O-acyltransferase (EC 2.3.1.51), encoded by peg_2198.
- 1,2-diisohexadecanoyl-sn-glycerol 3-phosphate + CTP <=> CDP-1,2-diisohexadecanoylglycerol + PPi in the cytosol. isohexadecanoyl-phosphatidate cytidylyltransferase (EC 2.7.7.41), encoded by peg_241.
- CDP-1,2-diisohexadecanoylglycerol + Glycerol-3-phosphate <=> Diisohexadecanoylphosphatidylglycerophosphate + CMP in the cytosol. isohexadecanoyl-CDPdiacylglycerol:sn-glycerol-3-phosphate 3-phosphatidyltransferase (EC 2.7.8.5), encoded by peg_2024.
- ATP + 1,2-Diisohexadecanoyl-sn-glycerol <=> 1,2-diisohexadecanoyl-sn-glycerol 3-phosphate + ADP in the cytosol. isohexadecanoyl-Diacylglycerol kinase (EC 2.7.1.107), encoded by peg_870.
- CoA + Myristoyl-ACP <=> ACP + Myristoyl-CoA in the cytosol. tetradecanoyl-ACP:[acyl-carrier-protein] transferase, encoded by peg_380.
- 1-tetradecanoyl-sn-glycerol 3-phosphate + Myristoyl-CoA => 1,2-ditetradecanoyl-sn-glycerol 3-phosphate + CoA in the cytosol. myristoyl-1-acylglycerol-3-phosphate O-acyltransferase (EC 2.3.1.51), encoded by peg_2198.
- ATP + 1,2-Diacyl-sn-glycerol ditetradecanoyl <=> 1,2-ditetradecanoyl-sn-glycerol 3-phosphate + ADP in the cytosol. diacylglycerol kinase (n-C14:0) (EC 2.7.1.107), encoded by peg_870.
- 1,2-ditetradecanoyl-sn-glycerol 3-phosphate + CTP <=> PPi + CDP-1,2-ditetradecanoylglycerol in the cytosol. CDP-diacylglycerol synthetase (n-C14:0) (EC 2.7.7.41), encoded by peg_241.
- Myristoyl-CoA + Glycerol-3-phosphate => 1-tetradecanoyl-sn-glycerol 3-phosphate + CoA in the cytosol. myristoyl-glycerol-3-phosphate O-acyltransferase (EC 2.3.1.15), encoded by peg_37 and peg_755.
- 1-tetradecanoyl-sn-glycerol 3-phosphate + Myristoyl-ACP => 1,2-ditetradecanoyl-sn-glycerol 3-phosphate + ACP in the cytosol. 1-tetradecanoyl-sn-glycerol 3-phosphate O-acyltransferase (n-C14:0) (EC 2.3.1.51), encoded by peg_2198.
- Octodecanoyl-ACP + CoA <=> strcoa + ACP in the cytosol. stearyl-ACP:[acyl-carrier-protein] transferase (EC 2.3.1.3), encoded by peg_380.
- 1-octadecanoyl-sn-glycerol 3-phosphate + strcoa => CoA + 1,2-dioctadecanoyl-sn-glycerol 3-phosphate in the cytosol. stearoyl-1-acylglycerol-3-phosphate O-acyltransferase (EC 2.3.1.51), encoded by peg_2198.
- 1,2-Diacyl-sn-glycerol dioctadecanoyl + ATP <=> 1,2-dioctadecanoyl-sn-glycerol 3-phosphate + ADP in the cytosol. diacylglycerol kinase (n-C18:0) (EC 2.7.1.107), encoded by peg_870.
- CTP + 1,2-dioctadecanoyl-sn-glycerol 3-phosphate <=> PPi + CDP-1,2-dioctadecanoylglycerol in the cytosol. CDP-diacylglycerol synthetase (n-C18:0) (EC 2.7.7.41), encoded by peg_241.
- ACP + Isobutyryl-CoA <=> isobutyryl-ACP + CoA in the cytosol. 2-methylpropionyl-CoA:[acyl-carrier-protein] transferase (EC 2.3.1.0), encoded by peg_380.
- H+ + isobutyryl-ACP + Malonyl-acyl-carrierprotein- => CO2 + ACP + 4-methyl-3-oxo-pentanoyl-ACP in the cytosol. 2-methylpropionyl-ACP:malonyl-[acyl-carrier-protein] C-acyltransferase (decarboxylating) (EC 2.3.1.0), encoded by peg_377 and peg_2118.
- H+ + NADPH + 4-methyl-3-oxo-pentanoyl-ACP <=> 4-methyl-3-hydroxy-pentanoyl-ACP + NADP in the cytosol. 4-methyl-3-oxo-pentanoyl-ACP:NADP+ oxidoreductase (EC 1.1.1.0), encoded by peg_381.
- 4-methyl-3-hydroxy-pentanoyl-ACP <=> 4-methyl-trans-pent-2-enoyl-ACP + H2O in the cytosol. 4-methyl-3-hydroxy-pentanoyl-ACP hydro-lyase (EC 4.2.1.0), encoded by peg_384.
- H+ + 5-methyl-3-oxo-hexanoyl-ACP + NADPH <=> 5-methyl-3-hydroxy-hexanoyl-ACP + NADP in the cytosol. 5-methyl-3-oxo-hexanoyl-ACP:NADP+ oxidoreductase (EC 1.1.1.0), encoded by peg_381.
- 5-methyl-3-hydroxy-hexanoyl-ACP <=> H2O + 5-methyl-trans-hex-2-enoyl-ACP in the cytosol. 5-methyl-3-hydroxy-hexanoyl-ACP hydro-lyase (EC 4.2.1.0), encoded by peg_384.
- H+ + 5-methyl-trans-hex-2-enoyl-ACP + NADPH => 5-methyl-hexanoyl-ACP + NADP in the cytosol. 5-methyl-trans-hex-2-enoyl-ACP:NADP+ oxidoreductase (A-specific) (EC 1.3.1.0), encoded by GAP.
- H+ + 5-methyl-hexanoyl-ACP + Malonyl-acyl-carrierprotein- => CO2 + 7-methyl-3-oxo-octanoyl-ACP + ACP in the cytosol. 5-methyl-hexanoyl-ACP:malonyl-[acyl-carrier-protein] C-acyltransferase (decarboxylating) (EC 2.3.1.0), encoded by peg_377 and peg_2118.
- H+ + 7-methyl-3-oxo-octanoyl-ACP + NADPH <=> 7-methyl-3-hydroxy-octanoyl-ACP + NADP in the cytosol. 7-methyl-3-oxo-octanoyl-ACP:NADP+ oxidoreductase (EC 1.1.1.0), encoded by peg_381.
- 7-methyl-3-hydroxy-octanoyl-ACP <=> H2O + 7-methyl-trans-oct-2-enoyl-ACP in the cytosol. 7-methyl-3-hydroxy-octanoyl-ACP hydro-lyase (EC 4.2.1.0), encoded by peg_384.
- H+ + NADPH + 7-methyl-trans-oct-2-enoyl-ACP => 7-methyl-octanoyl-ACP + NADP in the cytosol. 7-methyl-trans-oct-2-enoyl-ACP:NADP+ oxidoreductase (A-specific) (EC 1.3.1.0), encoded by GAP.
- H+ + 7-methyl-octanoyl-ACP + Malonyl-acyl-carrierprotein- => 9-methyl-3-oxo-decanoyl-ACP + CO2 + ACP in the cytosol. 7-methyl-octanoyl-ACP:malonyl-[acyl-carrier-protein] C-acyltransferase (decarboxylating) (EC 2.3.1.0), encoded by peg_377 and peg_2118.
- H+ + 9-methyl-3-oxo-decanoyl-ACP + NADPH <=> 9-methyl-3-hydroxy-decanoyl-ACP + NADP in the cytosol. 9-methyl-3-oxo-decanoyl-ACP:NADP+ oxidoreductase (EC 1.1.1.0), encoded by peg_381.
- 9-methyl-3-hydroxy-decanoyl-ACP <=> H2O + 9-methyl-trans-dec-2-enoyl-ACP in the cytosol. 9-methyl-3-hydroxy-decanoyl-ACP hydro-lyase (EC 4.2.1.0), encoded by peg_384.
- H+ + 9-methyl-trans-dec-2-enoyl-ACP + NADH => NAD + 9-methyl-decanoyl-ACP in the cytosol. 9-methyl-trans-dec-2-enoyl-ACP:NAD+ oxidoreductase (A-specific) (EC 1.3.1.0), encoded by GAP.
- H+ + 9-methyl-decanoyl-ACP + Malonyl-acyl-carrierprotein- => 11-methyl-3-oxo-dodecanoyl-ACP + CO2 + ACP in the cytosol. 9-methyl-decanoyl-ACP:malonyl-[acyl-carrier-protein] C-acyltransferase (decarboxylating) (EC 2.3.1.0), encoded by peg_377 and peg_2118.
- H+ + 11-methyl-3-oxo-dodecanoyl-ACP + NADPH <=> 11-methyl-3-hydroxy-dodecanoyl-ACP + NADP in the cytosol. 11-methyl-3-oxo-dodecanoyl-ACP:NADP+ oxidoreductase (EC 1.1.1.0), encoded by peg_381.
- 11-methyl-3-hydroxy-dodecanoyl-ACP <=> H2O + 11-methyl-trans-dodec-2-enoyl-ACP in the cytosol. 11-methyl-3-hydroxy-dodecanoyl-ACP hydro-lyase (EC 4.2.1.0), encoded by peg_384.
- H+ + 11-methyl-trans-dodec-2-enoyl-ACP + NADPH => 11-methyl-dodecanoyl-ACP + NADP in the cytosol. 11-methyl-trans-dodec-2-enoyl-ACP:NADP+ oxidoreductase (A-specific) (EC 1.3.1.0), encoded by GAP.
- H+ + 11-methyl-dodecanoyl-ACP + Malonyl-acyl-carrierprotein- => 13-methyl-3-oxo-tetra-decanoyl-ACP + CO2 + ACP in the cytosol. 11-methyl-dodecanoyl-ACP:malonyl-[acyl-carrier-protein] C-acyltransferase (decarboxylating) (EC 2.3.1.0), encoded by peg_377 and peg_2118.
- H+ + 13-methyl-3-oxo-tetra-decanoyl-ACP + NADPH <=> 13-methyl-3-hydroxy-tetra-decanoyl-ACP + NADP in the cytosol. 13-methyl-3-oxo-tetra-decanoyl-ACP:NADP+ oxidoreductase (EC 1.1.1.0), encoded by peg_381.
- 13-methyl-3-hydroxy-tetra-decanoyl-ACP <=> H2O + 13-methyl-trans-tetra-dec-2-enoyl-ACP in the cytosol. 13-methyl-3-hydroxy-tetra-decanoyl-ACP hydro-lyase (EC 4.2.1.0), encoded by peg_384.
- H+ + 13-methyl-trans-tetra-dec-2-enoyl-ACP + NADPH => 13-methyl-tetra-decanoyl-ACP + NADP in the cytosol. 13-methyl-trans-tetra-dec-2-enoyl-ACP:NADP+ oxidoreductase (A-specific) (EC 1.3.1.0), encoded by GAP.
- H+ + 13-methyl-tetra-decanoyl-ACP + Malonyl-acyl-carrierprotein- => CO2 + ACP + 15-methyl-3-oxo-hexa-decanoyl-ACP in the cytosol. 13-methyl-tetra-decanoyl-ACP:malonyl-[acyl-carrier-protein] C-acyltransferase (decarboxylating) (EC 2.3.1.0), encoded by peg_377 and peg_2118.
- H+ + NADPH + 15-methyl-3-oxo-hexa-decanoyl-ACP <=> 15-methyl-3-hydroxy-hexa-decanoyl-ACP + NADP in the cytosol. 15-methyl-3-oxo-hexa-decanoyl-ACP:NADP+ oxidoreductase (EC 1.1.1.0), encoded by peg_381.
- 15-methyl-3-hydroxy-hexa-decanoyl-ACP <=> H2O + 15-methyl-trans-hexa-dec-2-enoyl-ACP in the cytosol. 15-methyl-3-hydroxy-hexa-decanoyl-ACP hydro-lyase (EC 4.2.1.0), encoded by peg_384.
- H+ + 15-methyl-trans-hexa-dec-2-enoyl-ACP + NADH => 15-methyl-hexa-decanoyl-ACP + NAD in the cytosol. 15-methyl-trans-hexa-dec-2-enoyl-ACP:NAD+ oxidoreductase (A-specific) (EC 1.3.1.0), encoded by GAP.
- H+ + 4-methyl-3-oxo-hexanoyl-ACP + NADPH <=> 4-methyl-3-hydroxy-hexanoyl-ACP + NADP in the cytosol. 4-methyl-3-oxo-hexanoyl-ACP:NADP+ oxidoreductase (EC 1.1.1.0), encoded by peg_381.
- 4-methyl-3-hydroxy-hexanoyl-ACP <=> H2O + 4-methyl-trans-hex-2-enoyl-ACP in the cytosol. 4-methyl-3-hydroxy-hexanoyl-ACP hydro-lyase (EC 4.2.1.0), encoded by peg_384.
- H+ + 4-methyl-trans-hex-2-enoyl-ACP + NADPH => 4-methyl-hexanoyl-ACP + NADP in the cytosol. 4-methyl-trans-hex-2-enoyl-ACP:NADP+ oxidoreductase (A-specific) (EC 1.3.1.0), encoded by GAP.
- H+ + 4-methyl-hexanoyl-ACP + Malonyl-acyl-carrierprotein- => CO2 + ACP + 6-methyl-3-oxo-octanoyl-ACP in the cytosol. 4-methyl-hexanoyl-ACP:malonyl-[acyl-carrier-protein] C-acyltransferase (decarboxylating) (EC 2.3.1.0), encoded by peg_377 and peg_2118.
- H+ + 6-methyl-3-oxo-octanoyl-ACP + NADPH <=> 6-methyl-3-hydroxy-octanoyl-ACP + NADP in the cytosol. 6-methyl-3-oxo-octanoyl-ACP:NADP+ oxidoreductase (EC 1.1.1.0), encoded by peg_381.
- 6-methyl-3-hydroxy-octanoyl-ACP <=> H2O + 6-methyl-trans-oct-2-enoyl-ACP in the cytosol. 6-methyl-3-hydroxy-octanoyl-ACP hydro-lyase (EC 4.2.1.0), encoded by peg_384.
- H+ + NADPH + 6-methyl-trans-oct-2-enoyl-ACP => 6-methyl-octanoyl-ACP + NADP in the cytosol. 6-methyl-trans-oct-2-enoyl-ACP:NADP+ oxidoreductase (A-specific) (EC 1.3.1.0), encoded by GAP.
- H+ + 6-methyl-octanoyl-ACP + Malonyl-acyl-carrierprotein- => CO2 + ACP + 8-methyl-3-oxo-decanoyl-ACP in the cytosol. 6-methyl-octanoyl-ACP:malonyl-[acyl-carrier-protein] C-acyltransferase (decarboxylating) (EC 2.3.1.0), encoded by peg_377 and peg_2118.
- H+ + 8-methyl-3-oxo-decanoyl-ACP + NADPH <=> 8-methyl-3-hydroxy-decanoyl-ACP + NADP in the cytosol. 8-methyl-3-oxo-decanoyl-ACP:NADP+ oxidoreductase (EC 1.1.1.0), encoded by peg_381.
- 8-methyl-3-hydroxy-decanoyl-ACP <=> H2O + 8-methyl-trans-dec-2-enoyl-ACP in the cytosol. 8-methyl-3-hydroxy-decanoyl-ACP hydro-lyase (EC 4.2.1.0), encoded by peg_384.
- H+ + 8-methyl-trans-dec-2-enoyl-ACP + NADPH => 8-methyl-decanoyl-ACP + NADP in the cytosol. 8-methyl-trans-dec-2-enoyl-ACP:NADP+ oxidoreductase (A-specific) (EC 1.3.1.0), encoded by GAP.
- H+ + 8-methyl-decanoyl-ACP + Malonyl-acyl-carrierprotein- => CO2 + ACP + 10-methyl-3-oxo-dodecanoyl-ACP in the cytosol. 8-methyl-decanoyl-ACP:malonyl-[acyl-carrier-protein] C-acyltransferase (decarboxylating) (EC 2.3.1.0), encoded by peg_377 and peg_2118.
- H+ + 10-methyl-3-oxo-dodecanoyl-ACP + NADPH <=> 10-methyl-3-hydroxy-dodecanoyl-ACP + NADP in the cytosol. 10-methyl-3-oxo-dodecanoyl-ACP:NADP+ oxidoreductase (EC 1.1.1.0), encoded by peg_381.
- 10-methyl-3-hydroxy-dodecanoyl-ACP <=> 10-methyl-trans-dodec-2-enoyl-ACP + H2O in the cytosol. 10-methyl-3-hydroxy-dodecanoyl-ACP hydro-lyase (EC 4.2.1.0), encoded by peg_384.
- H+ + 10-methyl-trans-dodec-2-enoyl-ACP + NADPH => 10-methyl-dodecanoyl-ACP + NADP in the cytosol. 10-methyl-trans-dodec-2-enoyl-ACP:NADP+ oxidoreductase (A-specific) (EC 1.3.1.0), encoded by GAP.
- H+ + 10-methyl-dodecanoyl-ACP + Malonyl-acyl-carrierprotein- => CO2 + ACP + 12-methyl-3-oxo-tetra-decanoyl-ACP in the cytosol. 10-methyl-dodecanoyl-ACP:malonyl-[acyl-carrier-protein] C-acyltransferase (decarboxylating) (EC 2.3.1.0), encoded by peg_377 and peg_2118.